One subsystem of Bacteroides ovatus ATCC 8483 (Tharos-ux/miscoto_tp), a genome-scale metabolic model of Bacteroides ovatus ATCC 8483: 3 reactions.

1. beta-glucuronidase, hyaluronan degradation, EC 3.2.1.31
   H2O + hyaluronan → D-glucuronate + hyaluronan degradation product 1  (extracellular)

2. beta-N-acetylhexosaminidase, hyaluronan degradation, EC 3.2.1.52
   H2O + hyaluronan degradation product 1 → N-acetyl-D-glucosamine + hyaluronan biosynthesis, precursor 1  (extracellular)

3. beta-glucuronidase, hyaluronan degradation, EC 3.2.1.31
   2 H2O + hyaluronan biosynthesis, precursor 1 → N-acetyl-D-glucosamine + D-glucuronate  (extracellular)

Subsystem: Hyaluronan metabolism